Aminobenzoate degradation in Helicobacter pylori (strain ATCC 700392 / 26695)
Subsystem of Path2Models BMID000000142407, a genome-scale metabolic model of Helicobacter pylori (strain ATCC 700392 / 26695). It holds 1 reaction and 1 gene.
The model assigns no subsystems; reactions are grouped by the KEGG pathway of their KEGG reaction, so a group may be only a fragment of its pathway. Arrows are two-way because the pipeline did not curate directions.

- H2O + benzamide ⇌ NH4(+) + benzoate in the intracellular. Acylamide aminohydrolase (EC 3.5.1.13, 3.5.1.4, 3.5.5.1), encoded by C694_01485.